unknown_taxon_SEED_model (freiburgermsu/CommScores): Biotin metabolism
Organism: an organism or community that the file does not name
8 reactions and 13 genes.
The model file names no subsystems; reactions are grouped by the subsystem or pathway that their identifiers have in BiGG, VMH, KEGG or MetaCyc, so a group may be only a fragment of its pathway.

reaction | equation | compartment | EC | gene rule | PMID
rxn08179_c0: Biotin sulfoxide reductase | NADPH + H+ + d-biotin d-sulfoxide -> H2O + NADP + BIOT | cytosol | - | PAg3_S12_assembly.RAST.CDS.1056 or PAg3_S12_assembly.RAST.CDS.1056_mRNA | -
rxn00792_c0: Biotin:CoA ligase (AMP-forming) | ATP + BIOT -> PPi + Biotinyl-5-AMP | cytosol | 6.2.1.11, 6.3.4.10, 6.3.4.11 | PAg3_S12_assembly.RAST.CDS.4561 | -
rxn06864_c0: Biotinyl-5'-AMP:apo-[carboxylase] ligase (AMP-forming) | Biotinyl-5-AMP + Apo-[carboxylase] <-> AMP + H+ + Holo-[carboxylase] | cytosol | 6.3.4.10, 6.3.4.11, 6.3.4.15 | PAg3_S12_assembly.RAST.CDS.4561 | -
rxn02297_c0: 6 Carboxyhexanoyl CoA L alanine C carboxyhexanoyltransferase decarboxylating | L-Alanine + H+ + Pimeloyl-CoA -> CoA + CO2 + 8-Amino-7-oxononanoate | cytosol | 2.3.1.47 | PAg3_S12_assembly.RAST.CDS.1916 or PAg3_S12_assembly.RAST.CDS.1916_mRNA | -
rxn02312_c0: S-Adenosyl-L-methionine:8-amino-7-oxononanoate aminotransferase | S-Adenosyl-L-methionine + 8-Amino-7-oxononanoate <-> 7-8-Diaminononanoate + S-Adenosyl-4-methylthio-2-oxobutanoate | cytosol | 2.6.1.62 | PAg3_S12_assembly.RAST.CDS.1914 or PAg3_S12_assembly.RAST.CDS.1914_mRNA | -
rxn02277_c0: 7,8-Diaminononanoate:carbon-dioxide cyclo-ligase | ATP + CO2 + 7-8-Diaminononanoate -> ADP + Phosphate + 3 H+ + Dethiobiotin | cytosol | 6.3.3.3 | PAg3_S12_assembly.RAST.CDS.1918 or PAg3_S12_assembly.RAST.CDS.1918_mRNA or PAg3_S12_assembly.RAST.CDS.468 or PAg3_S12_assembly.RAST.CDS.468_mRNA | -
rxn16573_c0: pimelyl acyl carrier protein methyl ester hydrolase | H2O + O-[S-(6-methoxycarbonylhexanoyl)pantetheine-4'-phosphoryl]-L-serine(1-) residue <-> Methanol + 7-Hydroxy-7-oxoheptanoyl-[acyl-carrier protein] | cytosol | 3.1.1.85 | PAg3_S12_assembly.RAST.CDS.3467 or PAg3_S12_assembly.RAST.CDS.3467_mRNA | -
rxn21864_c0: RXN-11484 | L-Alanine + H+ + 7-Hydroxy-7-oxoheptanoyl-[acyl-carrier protein] -> CO2 + 8-Amino-7-oxononanoate + ACP | cytosol | 2.3.1.47 | PAg3_S12_assembly.RAST.CDS.1916 or PAg3_S12_assembly.RAST.CDS.1916_mRNA | -